Lactobacillus gasseri 224-1 (Tjmoutinho/Lactobacillus): Reactions with no subsystem (part 2 of 2)
Organism: Lactobacillus gasseri
246 reactions and 186 genes.

119. D-mannose-6-phosphate aldose-ketose-isomerase, EC 5.3.1.8
   D-mannose-6-phosphate ⇌ D-fructose-6-phosphate  (cytosol)
   Genes: 679196_._3_._peg_._912

120. D-glucose-6-phosphate aldose-ketose-isomerase, EC 5.3.1.9
   D-glucose-6-phosphate ⇌ D-fructose-6-phosphate  (cytosol)
   Genes: 679196_._3_._peg_._918

121. beta-D-fructose-2,6-bisphosphate 2-phosphohydrolase, EC 3.1.3.46
   H2O + D-Fructose 2,6-bisphosphate ⇌ Phosphate + 2 H+ + D-fructose-6-phosphate  (cytosol)
   Genes: 679196_._3_._peg_._1172

122. Maltodextrin glucosidase (maltoheptaose)
   H2O + Maltoheptaose ⇌ D-Glucose + Maltohexaose  (cytosol)
   Genes: 679196_._3_._peg_._1863

123. beta-glucosidase (methyl-alpha-D-glucoside), EC 3.2.1.21
   H2O + alpha-Methyl-D-glucoside ⇌ D-Glucose + Methanol  (cytosol)
   Genes: 679196_._3_._peg_._2084 or 679196_._3_._peg_._2085

124. beta-glucosidase, EC 3.2.1.21
   H2O + beta-Methylglucoside ⇌ D-Glucose + Methanol  (cytosol)
   Genes: 679196_._3_._peg_._2084 or 679196_._3_._peg_._2085

125. RNA transcription
   → RNA transcription  (cytosol)
   Genes: 679196_._3_._peg_._1120 and 679196_._3_._peg_._1200 and 679196_._3_._peg_._150 and 679196_._3_._peg_._1693 and 679196_._3_._peg_._1694 and 679196_._3_._peg_._188 and 679196_._3_._peg_._1948 and 679196_._3_._peg_._1949 and 679196_._3_._peg_._1981

126. CDP-diacylglycerol synthetase (n-C12:0), EC 2.7.7.41
   CTP + 1,2-didodecanoyl-sn-glycerol 3-phosphate ⇌ PPi + H+ + CDP-1,2-didodecanoylglycerol  (cytosol)
   Genes: 679196_._3_._peg_._156

127. alpha-D-Hexose 1-phosphate 1,6-phosphomutase, EC 5.4.2.2
   alpha-D-Hexose 1-phosphate ⇌ alpha-D-Hexose 6-phosphate  (cytosol)
   Genes: 679196_._3_._peg_._1867

128. formaldehyde:NAD+ oxidoreductase (mycothiol-formylating), EC 1.2.1.-, 1.2.1.66
   NAD + Formaldehyde + Mycothiol ⇌ NADH + H+ + S-Formylmycothiol  (cytosol)
   Genes: 679196_._3_._peg_._1158

129. aminopeptidase, EC 3.4.13.18
   H2O + Ala-Leu → L-Alanine + L-Leucine  (cytosol)
   Genes: 679196_._3_._peg_._306 or 679196_._3_._peg_._231

130. isotetradecanoyl-lipoteichoic acid synthesis (n=24), linked, unsubstituted, EC 2.7.8.12
   24 CDPglycerol + Diglucosyl-1,2 diisotetradecanoylglycerol ⇌ 24 CMP + 24 H+ + Isotetradecanoyllipoteichoic acid (n=24), linked, unsubstituted  (cytosol)
   Genes: 679196_._3_._peg_._521

131. isotetradecanoyl-lipoteichoic acid synthesis (n=24), unlinked, D-alanine substituted
   24 ATP + 24 D-Alanine + Isotetradecanoyllipoteichoic acid (n=24), linked, unsubstituted → 24 PPi + 24 AMP + 48 H+ + Isotetradecanoyllipoteichoic acid (n=24), linked, D-alanine substituted  (cytosol)
   Genes: 679196_._3_._peg_._10 or 679196_._3_._peg_._8

132. isotetradecanoyl-lipoteichoic acid synthesis (n=24), linked, glucose substituted, EC 2.4.1.52
   24 UDP-glucose + Isotetradecanoyllipoteichoic acid (n=24), linked, unsubstituted ⇌ 24 UDP + Isotetradecanoyllipoteichoic acid (n=24), linked, glucose substituted  (cytosol)
   Genes: 679196_._3_._peg_._513

133. Secondary_alcohol:NAD+ oxidoreductase, EC 1.1.1.1
   NAD + Secondary alcohol ⇌ NADH + H+ + Ketone  (cytosol)
   Genes: 679196_._3_._peg_._458

134. Protein biosynthesis
   → Protein biosynthesis  (cytosol)
   Genes: (679196_._3_._peg_._2037 or 679196_._3_._peg_._693) and 679196_._3_._peg_._1016 and 679196_._3_._peg_._1017 and 679196_._3_._peg_._1108 and 679196_._3_._peg_._1115 and 679196_._3_._peg_._1116 and 679196_._3_._peg_._1199 and 679196_._3_._peg_._1406 and 679196_._3_._peg_._1427 and 679196_._3_._peg_._1428 and 679196_._3_._peg_._1448 and 679196_._3_._peg_._1528 and 679196_._3_._peg_._161 and 679196_._3_._peg_._1626 and 679196_._3_._peg_._1628 and 679196_._3_._peg_._1632 and 679196_._3_._peg_._177 and 679196_._3_._peg_._181 and 679196_._3_._peg_._1825 and 679196_._3_._peg_._1849 and 679196_._3_._peg_._1854 and 679196_._3_._peg_._1917 and 679196_._3_._peg_._1931 and 679196_._3_._peg_._1937 and 679196_._3_._peg_._1951 and 679196_._3_._peg_._1952 and 679196_._3_._peg_._1954 and 679196_._3_._peg_._1955 and 679196_._3_._peg_._1956 and 679196_._3_._peg_._1957 and 679196_._3_._peg_._1958 and 679196_._3_._peg_._1959 and 679196_._3_._peg_._1960 and 679196_._3_._peg_._1961 and 679196_._3_._peg_._1962 and 679196_._3_._peg_._1963 and 679196_._3_._peg_._1964 and 679196_._3_._peg_._1965 and 679196_._3_._peg_._1966 and 679196_._3_._peg_._1967 and 679196_._3_._peg_._1968 and 679196_._3_._peg_._1969 and 679196_._3_._peg_._1970 and 679196_._3_._peg_._1971 and 679196_._3_._peg_._1972 and 679196_._3_._peg_._1973 and 679196_._3_._peg_._1974 and 679196_._3_._peg_._1978 and 679196_._3_._peg_._1979 and 679196_._3_._peg_._1980 and 679196_._3_._peg_._1982 and 679196_._3_._peg_._1987 and 679196_._3_._peg_._1988 and 679196_._3_._peg_._2009 and 679196_._3_._peg_._2021 and 679196_._3_._peg_._203 and 679196_._3_._peg_._2041 and 679196_._3_._peg_._2046 and 679196_._3_._peg_._2109 and 679196_._3_._peg_._213 and 679196_._3_._peg_._232 and 679196_._3_._peg_._233 and 679196_._3_._peg_._443 and 679196_._3_._peg_._450 and 679196_._3_._peg_._530 and 679196_._3_._peg_._531 and 679196_._3_._peg_._532 and 679196_._3_._peg_._653 and 679196_._3_._peg_._662 and 679196_._3_._peg_._663 and 679196_._3_._peg_._684 and 679196_._3_._peg_._685 and 679196_._3_._peg_._950 and 679196_._3_._peg_._959 and 679196_._3_._peg_._987

135. CDP-diacylglycerol synthetase (n-C16:1), EC 2.7.7.41
   CTP + 1,2-dihexadec-9-enoyl-sn-glycerol 3-phosphate ⇌ PPi + H+ + CDP-1,2-dihexadec-9-enoylglycerol  (cytosol)
   Genes: 679196_._3_._peg_._156

136. rxn06752, EC 3.2.1.18
   H2O + GM2 ⇌ Neu5Ac + GA2  (cytosol)
   Genes: 679196_._3_._peg_._2084 or 679196_._3_._peg_._2085

137. rxn06394, EC 3.2.1.18
   Neu5Ac + LacCer ⇌ H2O + GM3  (cytosol)
   Genes: 679196_._3_._peg_._2084 or 679196_._3_._peg_._2085

138. rxn03467, EC 3.2.1.18
   H2O + GT1b ⇌ Neu5Ac + GD1b  (cytosol)
   Genes: 679196_._3_._peg_._2084 or 679196_._3_._peg_._2085

139. rxn06760, EC 3.2.1.18
   Neu5Ac + GM1 ⇌ H2O + GD1a  (cytosol)
   Genes: 679196_._3_._peg_._2084 or 679196_._3_._peg_._2085

140. rxn03185, EC 2.4.99.8
   CMP-N-acetylneuraminate + GD1a ⇌ CMP + H+ + GT1b  (cytosol)
   Genes: 679196_._3_._peg_._223

141. rxn06759, EC 2.4.99.8
   CMP-N-acetylneuraminate + GM1 ⇌ CMP + H+ + GD1b  (cytosol)
   Genes: 679196_._3_._peg_._223

142. anteisopentadecanoyl-phosphatidate cytidylyltransferase, EC 2.7.7.41
   CTP + 1,2-dianteisopentadecanoyl-sn-glycerol 3-phosphate ⇌ PPi + H+ + CDP-1,2-dianteisopentadecanoylglycerol  (cytosol)
   Genes: 679196_._3_._peg_._156

143. Maltodextrin glucosidase (dextrin)
   5 H2O + Dextrin → 6 D-Glucose  (cytosol)
   Genes: 679196_._3_._peg_._1863

144. UDPglucosamine 4-epimerase, EC 5.1.3.16
   UDP-glucosamine ⇌ UDP-galactosamine  (cytosol)
   Genes: 679196_._3_._peg_._465 or 679196_._3_._peg_._494 or 679196_._3_._peg_._771

145. Arbutin 6-phosphate glucohydrolase, EC 3.2.1.86
   H2O + Arbutin-6P ⇌ D-glucose-6-phosphate + Quinol  (cytosol)
   Genes: 679196_._3_._peg_._1571 or 679196_._3_._peg_._1832 or 679196_._3_._peg_._1837 or 679196_._3_._peg_._1843 or 679196_._3_._peg_._2028 or 679196_._3_._peg_._2160

146. 6-phospho-beta-glucosidase
   H2O + Salicin-6P → D-glucose-6-phosphate + Saligenin  (cytosol)
   Genes: 679196_._3_._peg_._1571 or 679196_._3_._peg_._1832 or 679196_._3_._peg_._1837 or 679196_._3_._peg_._1843 or 679196_._3_._peg_._2028 or 679196_._3_._peg_._2160

147. rxn04132
   H2O + 5-Hydroxyisourate → CO2 + H+ + (R)-Allantoin  (cytosol)

148. L-Lactate dehydrogenase (menaquinone), EC 1.1.2.3
   L-Lactate + Menaquinone 8 → Pyruvate + Menaquinol 8  (cytosol)
   Genes: 679196_._3_._peg_._1439 or 679196_._3_._peg_._1923 or 679196_._3_._peg_._507 or 679196_._3_._peg_._74

149. anteisopentadecanoyl-lipoteichoic acid synthesis (n=24), linked, unsubstituted, EC 2.7.8.12
   24 CDPglycerol + Diglucosyl-1,2 dianteisopentadecanoylglycerol ⇌ 24 CMP + 24 H+ + Anteisopentadecanoyllipoteichoic acid (n=24), linked, unsubstituted  (cytosol)
   Genes: 679196_._3_._peg_._521

150. anteisopentadecanoyl-lipoteichoic acid synthesis (n=24), linked, glucose substituted, EC 2.4.1.52
   24 UDP-glucose + Anteisopentadecanoyllipoteichoic acid (n=24), linked, unsubstituted ⇌ 24 UDP + Anteisopentadecanoyllipoteichoic acid (n=24), linked, glucose substituted  (cytosol)
   Genes: 679196_._3_._peg_._513

151. anteisopentadecanoyl-lipoteichoic acid synthesis (n=24), unlinked, D-alanine substituted
   24 ATP + 24 D-Alanine + Anteisopentadecanoyllipoteichoic acid (n=24), linked, unsubstituted → 24 PPi + 24 AMP + 47 H+ + Anteisopentadecanoyllipoteichoic acid (n=24), linked, D-alanine substituted  (cytosol)
   Genes: 679196_._3_._peg_._10 or 679196_._3_._peg_._8

152. ATP:protein-L-histidine N(pi)-phosphotransferase, EC 2.7.13.1
   ATP + Protein histidine ⇌ ADP + H+ + Protein N-pros-phosphohistidine  (cytosol)
   Genes: 679196_._3_._peg_._1461 or 679196_._3_._peg_._842

153. CDP-diacylglycerol synthetase (n-C18:1), EC 2.7.7.41
   CTP + 1,2-dioctadec-11-enoyl-sn-glycerol 3-phosphate ⇌ PPi + H+ + CDP-1,2-dioctadec-11-enoylglycerol  (cytosol)
   Genes: 679196_._3_._peg_._156

154. rxn06750, EC 2.4.99.8
   CMP-N-acetylneuraminate + GM2 ⇌ CMP + H+ + GD2  (cytosol)
   Genes: 679196_._3_._peg_._223

155. CDP-diacylglycerol synthetase (n-C16:0), EC 2.7.7.41
   CTP + 1,2-dihexadecanoyl-sn-glycerol 3-phosphate ⇌ PPi + H+ + CDP-1,2-dihexadecanoylglycerol  (cytosol)
   Genes: 679196_._3_._peg_._156

156. [Protein]-L-serine epimerase, EC 5.1.1.16
   Protein serine ⇌ [Protein]-D-serine  (cytosol)
   Genes: 679196_._3_._peg_._1458 or 679196_._3_._peg_._1459

157. ADP:D-ribose-5-phosphate adenylyltransferase, EC 2.7.7.35
   ADP + ribose-5-phosphate ⇌ Phosphate + ADPribose  (cytosol)
   Genes: 679196_._3_._peg_._511

158. isopentadecanoyl-lipoteichoic acid synthesis (n=24), linked, unsubstituted, EC 2.7.8.12
   24 CDPglycerol + Diglucosyl-1,2 diisopentadecanoylglycerol ⇌ 24 CMP + 24 H+ + Isopentadecanoyllipoteichoic acid (n=24), linked, unsubstituted  (cytosol)
   Genes: 679196_._3_._peg_._521

159. isopentadecanoyl-lipoteichoic acid synthesis (n=24), linked, glucose substituted, EC 2.4.1.52
   24 UDP-glucose + Isopentadecanoyllipoteichoic acid (n=24), linked, unsubstituted ⇌ 24 UDP + Isopentadecanoyllipoteichoic acid (n=24), linked, glucose substituted  (cytosol)
   Genes: 679196_._3_._peg_._513

160. isopentadecanoyl-lipoteichoic acid synthesis (n=24), unlinked, D-alanine substituted
   24 ATP + 24 D-Alanine + Isopentadecanoyllipoteichoic acid (n=24), linked, unsubstituted → 24 PPi + 24 AMP + 48 H+ + Isopentadecanoyllipoteichoic acid (n=24), linked, D-alanine substituted  (cytosol)
   Genes: 679196_._3_._peg_._10 or 679196_._3_._peg_._8

161. CMP-N-acetylneuraminate:alpha-N-acetylneuraminyl-2,3-beta-D-galactoside alpha-2,8-N-acetylneuraminyltransferase, EC 2.4.99.8
   CMP-N-acetylneuraminate + alpha-N-Acetylneuraminyl-2,3-beta-D-galactosyl-R ⇌ CMP + H+ + alpha-N-Acetylneuraminyl-2,8-alpha-N-acetylneuraminyl-2,3-beta-D- galactosyl-R  (cytosol)
   Genes: 679196_._3_._peg_._223

162. Lysolecithin 2,3-acylmutase, EC 5.4.1.1
   3-Lysolecithin ⇌ 2-Lysolecithin  (cytosol)
   Genes: 679196_._3_._peg_._819

163. isopentadecanoyl-phosphatidate cytidylyltransferase, EC 2.7.7.41
   CTP + 1,2-diisopentadecanoyl-sn-glycerol 3-phosphate ⇌ PPi + H+ + CDP-1,2-diisopentadecanoylglycerol  (cytosol)
   Genes: 679196_._3_._peg_._156

164. Dihydrolipoamide:NAD+ oxidoreductase, EC 1.8.1.4
   NAD + Dihydrolipoamide ⇌ NADH + H+ + Lipoamide  (cytosol)
   Genes: 679196_._3_._peg_._495

165. 6-phospho-beta-D-glucosyl-(1->4)-D-glucose 6-phosphoglucohydrolase, EC 3.2.1.86
   H2O + cellobiose 6-phoshate → D-Glucose + D-glucose-6-phosphate  (cytosol)
   Genes: (679196_._3_._peg_._1571 or 679196_._3_._peg_._1832 or 679196_._3_._peg_._1837 or 679196_._3_._peg_._1843 or 679196_._3_._peg_._2028 or 679196_._3_._peg_._2160) or (679196_._3_._peg_._1571 or 679196_._3_._peg_._1832 or 679196_._3_._peg_._1837 or 679196_._3_._peg_._1843 or 679196_._3_._peg_._2028 or 679196_._3_._peg_._2160)

166. myristoyl-lipoteichoic acid synthesis (n=24), linked, unsubstituted, EC 2.7.8.12
   24 CDPglycerol + Diglucosyl-1,2 dimyristoylglycerol ⇌ 24 CMP + 24 H+ + Myristoyllipoteichoic acid (n=24), linked, unsubstituted  (cytosol)
   Genes: 679196_._3_._peg_._521

167. myristoyl-lipoteichoic acid synthesis (n=24), unlinked, D-alanine substituted
   24 ATP + 24 D-Alanine + Myristoyllipoteichoic acid (n=24), linked, unsubstituted → 24 PPi + 24 AMP + 50 H+ + Myristoyllipoteichoic acid (n=24), linked, D-alanine substituted  (cytosol)
   Genes: 679196_._3_._peg_._10 or 679196_._3_._peg_._8

168. myristoyl-lipoteichoic acid synthesis (n=24), linked, glucose substituted, EC 2.4.1.52
   24 UDP-glucose + Myristoyllipoteichoic acid (n=24), linked, unsubstituted ⇌ 24 UDP + Myristoyllipoteichoic acid (n=24), linked, glucose substituted  (cytosol)
   Genes: 679196_._3_._peg_._513

169. Undecaprenyl-diphospho-N-acetylmuramoyl-(N-acetylglucosamine)-, EC 6.3.1.2
   ATP + NH3 + Undecaprenyl-diphospho-N-acetylmuramoyl--N-acetylglucosamine-L-ala-D-glu-meso-2-6-diaminopimeloyl-D-ala-D-ala → ADP + Phosphate + H+ + Undecaprenyl-diphospho-N-acetylmuramoyl-(N-acetylglucosamine)-L-alanyl-D-glutaminyl-meso-2,6-diaminopimeloyl-D-alanyl-D-alanine  (cytosol)
   Genes: 679196_._3_._peg_._700

170. CDP-glycerol:poly(glycerophosphate) glycerophosphotransferase, EC 2.7.8.12
   45 CDPglycerol + N-Acetyl-beta-D-mannosaminyl-1,4-N-acetyl-D- glucosaminyldiphosphoundecaprenol ⇌ 45 CMP + 45 H+ + Prenol-45n teichoic acid  (cytosol)
   Genes: 679196_._3_._peg_._521 and 679196_._3_._peg_._521

171. Poly(glycerol-phosphate) alpha-glucosyltransferase, EC 2.4.1.52
   45 UDP-glucose + Prenol-45n teichoic acid ⇌ 45 UDP + Prenol-45n teichoic acid-glucose substituted  (cytosol)
   Genes: 679196_._3_._peg_._513

172. D-alanine-poly(phosphoribitol) ligase, EC 6.1.1.13
   45 ATP + 45 D-Alanine + Prenol-45n teichoic acid → 45 PPi + 45 AMP + 90 H+ + Prenol-45n teichoic acid-alanine substituted  (cytosol)
   Genes: (679196_._3_._peg_._10 or 679196_._3_._peg_._8) and 679196_._3_._peg_._12 and 679196_._3_._peg_._13

173. adenylate kinase (Inorganic triphosphate)
   AMP + Triphosphate ⇌ ADP + PPi  (cytosol)
   Genes: 679196_._3_._peg_._1976

174. rxn04133
   H2O + 5-Hydroxyisourate → CO2 + H+ + Allantoin  (cytosol)

175. palmitoyl-lipoteichoic acid synthesis (n=24), linked, unsubstituted, EC 2.7.8.12
   24 CDPglycerol + Diglucosyl-1,2 dipalmitoylglycerol ⇌ 24 CMP + 24 H+ + Palmitoyllipoteichoic acid (n=24), linked, unsubstituted  (cytosol)
   Genes: 679196_._3_._peg_._521

176. palmitoyl-lipoteichoic acid synthesis (n=24), linked, glucose substituted, EC 2.4.1.52
   24 UDP-glucose + Palmitoyllipoteichoic acid (n=24), linked, unsubstituted ⇌ 24 UDP + Palmitoyllipoteichoic acid (n=24), linked, glucose substituted  (cytosol)
   Genes: 679196_._3_._peg_._513

177. palmitoyl-lipoteichoic acid synthesis (n=24), unlinked, D-alanine substituted
   24 ATP + 24 D-Alanine + Palmitoyllipoteichoic acid (n=24), linked, unsubstituted → 24 PPi + 24 AMP + 48 H+ + Palmitoyllipoteichoic acid (n=24), linked, D-alanine substituted  (cytosol)
   Genes: 679196_._3_._peg_._10 or 679196_._3_._peg_._8

178. hydrogen peroxide reductase (thioredoxin), EC 1.11.1.-
   H2O2 + trdrd → 2 H2O + trdox  (cytosol)
   Genes: Thioredoxin

179. CDP-diacylglycerol synthetase (n-C14:0), EC 2.7.7.41
   CTP + 1,2-ditetradecanoyl-sn-glycerol 3-phosphate ⇌ PPi + H+ + CDP-1,2-ditetradecanoylglycerol  (cytosol)
   Genes: 679196_._3_._peg_._156

180. Lysophospholipase L2 (2-acylglycerophosphoethanolamine, n-C18:0), EC 3.1.1.5
   H+ + Glycerophosphoethanolamine + ocdca → H2O + 2-Acyl-sn-glycero-3-phosphoethanolamine (n-C18:0)  (cytosol)

181. Phospholipase A1 (phosphatidylethanolamine, n-C18:0) (periplasm), EC 3.1.1.32
   H+ + ocdca + 2-Acyl-sn-glycero-3-phosphoethanolamine (n-C18:0) → H2O + phosphatidylethanolamine dioctadecanoyl  (cytosol)

182. trans-hexaprenyltranstransferase, EC 2.5.1.-, 2.5.1.30
   Isopentenyldiphosphate + all-trans-Hexaprenyl diphosphate → PPi + H+ + all-trans-Heptaprenyl diphosphate  (cytosol)

183. rxn12008, EC 2.5.1.-
   Isopentenyldiphosphate + all-trans-Heptaprenyl diphosphate → PPi + H+ + Farnesylfarnesylgeraniol  (cytosol)

184. Adenosine 3',5'-bisphosphate 3'-phosphohydrolase, EC 3.1.3.7
   H2O + Adenosine 3-5-bisphosphate → Phosphate + AMP  (cytosol)

185. Lysophospholipase L1 (2-acylglycerophosphoglycerol, n-C18:0) (periplasm), EC 3.1.1.5
   H+ + ocdca + Glycerophosphoglycerol → H2O + 1-Acyl-sn-glycero-3-phosphoglycerol octadecanoyl  (cytosol)

186. Phospholipase A2 (phosphatidylglycerol, n-C18:0) (periplasm), EC 3.1.1.4
   H+ + ocdca + 1-Acyl-sn-glycero-3-phosphoglycerol octadecanoyl → H2O + Phosphatidylglycerol dioctadecanoyl  (cytosol)

187. stearoyl-cardiolipin synthase
   2 Phosphatidylglycerol dioctadecanoyl → Glycerol + Stearoylcardiolipin (B. subtilis)  (cytosol)

188. 2-octaprenyl-6-methoxyphenol hydroxylase
   O2 + 2-Octaprenyl-6-methoxyphenol → H2O + 2-Octaprenyl-6-methoxy-1,4-benzoquinone  (cytosol)

189. 2-octaprenylphenol hydroxylase
   O2 + 2 2-Octaprenylphenol → 2 2-Octaprenyl-6-hydroxyphenol  (cytosol)

190. TECA4S
   H2O + 30 UDP-glucose + 30 UDP-N-acetyl-D-galactosamine → 30 UDP + 30 H+ + 30 UMP + tcam  (cytosol)

191. S-Adenosyl-L-methionine:unsaturated-phospholipid methyltransferase (methenylating), EC 2.1.1.16
   S-Adenosyl-L-methionine + Phospholipid olefinic fatty acid ⇌ S-Adenosyl-homocysteine + H+ + Phospholipid methylene fatty acid  (cytosol)
   Genes: 679196_._3_._peg_._1681

192. S-adenosylmethione:2-demthylmenaquinone methyltransferase (menaquinone 7)
   S-Adenosyl-homocysteine + H+ + Menaquinone 7 → S-Adenosyl-L-methionine + 2dmmq7  (cytosol)

193. 1,4-dihydroxy-2-naphthoate octaprenyltransferase
   NADH + CO2 + PPi + H+ + 2dmmq7 → NAD + 1-4-Dihydroxy-2-naphthoate + all-trans-Heptaprenyl diphosphate  (cytosol)

194. 10-methyl-3-oxo-dodecanoyl-ACP:NADP+ oxidoreductase, EC 1.1.1.0
   NADPH + H+ + 10-methyl-3-oxo-dodecanoyl-ACP → NADP + 10-methyl-3-hydroxy-dodecanoyl-ACP  (cytosol)

195. 10-methyl-3-hydroxy-dodecanoyl-ACP hydro-lyase, EC 4.2.1.0
   10-methyl-3-hydroxy-dodecanoyl-ACP → H2O + 10-methyl-trans-dodec-2-enoyl-ACP  (cytosol)

196. 10-methyl-trans-dodec-2-enoyl-ACP:NAD+ oxidoreductase (A-specific), EC 1.3.1.0
   NADH + H+ + 10-methyl-trans-dodec-2-enoyl-ACP → NAD + 10-methyl-dodecanoyl-ACP  (cytosol)

197. 10-methyl-dodecanoyl-ACP:malonyl-[acyl-carrier-protein] C-acyltransferase (decarboxylating), EC 2.3.1.0
   Malonyl-acyl-carrierprotein- + 10-methyl-dodecanoyl-ACP → CO2 + ACP + 12-methyl-3-oxo-tetra-decanoyl-ACP  (cytosol)

198. Fatty acid biosynthesis (n-C18:0)
   8 H2O + 16 NADP + 7 CO2 + 7 ACP + Octadecanoyl-ACP → 16 NADPH + 15 H+ + Acetoacetyl-ACP + 7 Malonyl-acyl-carrierprotein-  (cytosol)

199. 9-methyl-decanoyl-ACP:malonyl-[acyl-carrier-protein] C-acyltransferase (decarboxylating), EC 2.3.1.0
   Malonyl-acyl-carrierprotein- + 9-methyl-decanoyl-ACP → CO2 + ACP + 11-methyl-3-oxo-dodecanoyl-ACP  (cytosol)

200. 3-methylbutanoyl-CoA:[acyl-carrier-protein] transferase, EC 2.3.1.0
   Isovaleryl-CoA + ACP → CoA + H+ + isovaleryl-ACP  (cytosol)

201. 3-methylbutanoyl-ACP:malonyl-[acyl-carrier-protein] C-acyltransferase (decarboxylating), EC 2.3.1.0
   Malonyl-acyl-carrierprotein- + isovaleryl-ACP → CO2 + ACP + 5-methyl-3-oxo-hexanoyl-ACP  (cytosol)

202. 2-methylbutanoyl-CoA:[acyl-carrier-protein] transferase, EC 2.3.1.0
   2-Methylbutyryl-CoA + ACP → CoA + H+ + 2-methylbutyryl-ACP  (cytosol)

203. 4-methyl-3-oxo-hexanoyl-ACP:malonyl-[acyl-carrier-protein] C-acyltransferase (decarboxylating), EC 2.3.1.0
   Malonyl-acyl-carrierprotein- + 2-methylbutyryl-ACP → CO2 + ACP + 4-methyl-3-oxo-hexanoyl-ACP  (cytosol)

204. 4-methyl-3-oxo-hexanoyl-ACP:NADP+ oxidoreductase, EC 1.1.1.0
   NADPH + H+ + 4-methyl-3-oxo-hexanoyl-ACP → NADP + 4-methyl-3-hydroxy-hexanoyl-ACP  (cytosol)

205. 4-methyl-3-hydroxy-hexanoyl-ACP hydro-lyase, EC 4.2.1.0
   4-methyl-3-hydroxy-hexanoyl-ACP → H2O + 4-methyl-trans-hex-2-enoyl-ACP  (cytosol)

206. 4-methyl-trans-hex-2-enoyl-ACP:NAD+ oxidoreductase (A-specific), EC 1.3.1.0
   NADH + H+ + 4-methyl-trans-hex-2-enoyl-ACP → NAD + 4-methyl-hexanoyl-ACP  (cytosol)

207. 4-methyl-hexanoyl-ACP:malonyl-[acyl-carrier-protein] C-acyltransferase (decarboxylating), EC 2.3.1.0
   Malonyl-acyl-carrierprotein- + 4-methyl-hexanoyl-ACP → CO2 + ACP + 6-methyl-3-oxo-octanoyl-ACP  (cytosol)

208. 6-methyl-3-oxo-octanoyl-ACP:NADP+ oxidoreductase, EC 1.1.1.0
   NADPH + H+ + 6-methyl-3-oxo-octanoyl-ACP → NADP + 6-methyl-3-hydroxy-octanoyl-ACP  (cytosol)

209. 6-methyl-3-hydroxy-octanoyl-ACP hydro-lyase, EC 4.2.1.0
   6-methyl-3-hydroxy-octanoyl-ACP → H2O + 6-methyl-trans-oct-2-enoyl-ACP  (cytosol)

210. 6-methyl-trans-oct-2-enoyl-ACP:NAD+ oxidoreductase (A-specific), EC 1.3.1.0
   NADH + H+ + 6-methyl-trans-oct-2-enoyl-ACP → NAD + 6-methyl-octanoyl-ACP  (cytosol)

211. 6-methyl-octanoyl-ACP:malonyl-[acyl-carrier-protein] C-acyltransferase (decarboxylating), EC 2.3.1.0
   Malonyl-acyl-carrierprotein- + 6-methyl-octanoyl-ACP → CO2 + ACP + 8-methyl-3-oxo-decanoyl-ACP  (cytosol)

212. 8-methyl-3-oxo-decanoyl-ACP:NADP+ oxidoreductase, EC 1.1.1.0
   NADPH + H+ + 8-methyl-3-oxo-decanoyl-ACP → NADP + 8-methyl-3-hydroxy-decanoyl-ACP  (cytosol)

213. 8-methyl-3-hydroxy-decanoyl-ACP hydro-lyase, EC 4.2.1.0
   8-methyl-3-hydroxy-decanoyl-ACP → H2O + 8-methyl-trans-dec-2-enoyl-ACP  (cytosol)

214. 8-methyl-trans-dec-2-enoyl-ACP:NAD+ oxidoreductase (A-specific), EC 1.3.1.0
   NADH + H+ + 8-methyl-trans-dec-2-enoyl-ACP → NAD + 8-methyl-decanoyl-ACP  (cytosol)

215. 8-methyl-decanoyl-ACP:malonyl-[acyl-carrier-protein] C-acyltransferase (decarboxylating), EC 2.3.1.0
   Malonyl-acyl-carrierprotein- + 8-methyl-decanoyl-ACP → CO2 + ACP + 10-methyl-3-oxo-dodecanoyl-ACP  (cytosol)

216. 5-methyl-3-oxo-hexanoyl-ACP:NADP+ oxidoreductase, EC 1.1.1.0
   NADPH + H+ + 5-methyl-3-oxo-hexanoyl-ACP → NADP + 5-methyl-3-hydroxy-hexanoyl-ACP  (cytosol)

217. 5-methyl-3-hydroxy-hexanoyl-ACP hydro-lyase, EC 4.2.1.0
   5-methyl-3-hydroxy-hexanoyl-ACP → H2O + 5-methyl-trans-hex-2-enoyl-ACP  (cytosol)

218. 5-methyl-trans-hex-2-enoyl-ACP:NAD+ oxidoreductase (A-specific), EC 1.3.1.0
   NADH + H+ + 5-methyl-trans-hex-2-enoyl-ACP → NAD + 5-methyl-hexanoyl-ACP  (cytosol)

219. 5-methyl-hexanoyl-ACP:malonyl-[acyl-carrier-protein] C-acyltransferase (decarboxylating), EC 2.3.1.0
   Malonyl-acyl-carrierprotein- + 5-methyl-hexanoyl-ACP → CO2 + ACP + 7-methyl-3-oxo-octanoyl-ACP  (cytosol)

220. 7-methyl-3-oxo-octanoyl-ACP:NADP+ oxidoreductase, EC 1.1.1.0
   NADPH + H+ + 7-methyl-3-oxo-octanoyl-ACP → NADP + 7-methyl-3-hydroxy-octanoyl-ACP  (cytosol)

221. 7-methyl-3-hydroxy-octanoyl-ACP hydro-lyase, EC 4.2.1.0
   7-methyl-3-hydroxy-octanoyl-ACP → H2O + 7-methyl-trans-oct-2-enoyl-ACP  (cytosol)

222. 7-methyl-trans-oct-2-enoyl-ACP:NAD+ oxidoreductase (A-specific), EC 1.3.1.0
   NADH + H+ + 7-methyl-trans-oct-2-enoyl-ACP → NAD + 7-methyl-octanoyl-ACP  (cytosol)

223. 7-methyl-octanoyl-ACP:malonyl-[acyl-carrier-protein] C-acyltransferase (decarboxylating), EC 2.3.1.0
   Malonyl-acyl-carrierprotein- + 7-methyl-octanoyl-ACP → CO2 + ACP + 9-methyl-3-oxo-decanoyl-ACP  (cytosol)

224. 9-methyl-3-oxo-decanoyl-ACP:NADP+ oxidoreductase, EC 1.1.1.0
   NADPH + H+ + 9-methyl-3-oxo-decanoyl-ACP → NADP + 9-methyl-3-hydroxy-decanoyl-ACP  (cytosol)

225. 9-methyl-3-hydroxy-decanoyl-ACP hydro-lyase, EC 4.2.1.0
   9-methyl-3-hydroxy-decanoyl-ACP → H2O + 9-methyl-trans-dec-2-enoyl-ACP  (cytosol)

226. 9-methyl-trans-dec-2-enoyl-ACP:NAD+ oxidoreductase (A-specific), EC 1.3.1.0
   NADH + H+ + 9-methyl-trans-dec-2-enoyl-ACP → NAD + 9-methyl-decanoyl-ACP  (cytosol)

227. 11-methyl-3-oxo-dodecanoyl-ACP:NADP+ oxidoreductase, EC 1.1.1.0
   NADPH + H+ + 11-methyl-3-oxo-dodecanoyl-ACP → NADP + 11-methyl-3-hydroxy-dodecanoyl-ACP  (cytosol)

228. 11-methyl-3-hydroxy-dodecanoyl-ACP hydro-lyase, EC 4.2.1.0
   11-methyl-3-hydroxy-dodecanoyl-ACP → H2O + 11-methyl-trans-dodec-2-enoyl-ACP  (cytosol)

229. 11-methyl-trans-dodec-2-enoyl-ACP:NAD+ oxidoreductase (A-specific), EC 1.3.1.0
   NADH + H+ + 11-methyl-trans-dodec-2-enoyl-ACP → NAD + 11-methyl-dodecanoyl-ACP  (cytosol)

230. 11-methyl-dodecanoyl-ACP:malonyl-[acyl-carrier-protein] C-acyltransferase (decarboxylating), EC 2.3.1.0
   Malonyl-acyl-carrierprotein- + 11-methyl-dodecanoyl-ACP → CO2 + ACP + 13-methyl-3-oxo-tetra-decanoyl-ACP  (cytosol)

231. 13-methyl-3-oxo-tetra-decanoyl-ACP:NADP+ oxidoreductase, EC 1.1.1.0
   NADPH + H+ + 13-methyl-3-oxo-tetra-decanoyl-ACP → NADP + 13-methyl-3-hydroxy-tetra-decanoyl-ACP  (cytosol)

232. 13-methyl-3-hydroxy-tetra-decanoyl-ACP hydro-lyase, EC 4.2.1.0
   13-methyl-3-hydroxy-tetra-decanoyl-ACP → H2O + 13-methyl-trans-tetra-dec-2-enoyl-ACP  (cytosol)

233. 13-methyl-trans-tetra-dec-2-enoyl-ACP:NAD+ oxidoreductase (A-specific), EC 1.3.1.0
   NADH + H+ + 13-methyl-trans-tetra-dec-2-enoyl-ACP → NAD + 13-methyl-tetra-decanoyl-ACP  (cytosol)

234. 13-methyl-tetra-decanoyl-ACP:malonyl-[acyl-carrier-protein] C-acyltransferase (decarboxylating), EC 2.3.1.0
   Malonyl-acyl-carrierprotein- + 13-methyl-tetra-decanoyl-ACP → CO2 + ACP + 15-methyl-3-oxo-hexa-decanoyl-ACP  (cytosol)

235. 15-methyl-3-oxo-hexa-decanoyl-ACP:NADP+ oxidoreductase, EC 1.1.1.0
   NADPH + H+ + 15-methyl-3-oxo-hexa-decanoyl-ACP → NADP + 15-methyl-3-hydroxy-hexa-decanoyl-ACP  (cytosol)

236. 15-methyl-3-hydroxy-hexa-decanoyl-ACP hydro-lyase, EC 4.2.1.0
   15-methyl-3-hydroxy-hexa-decanoyl-ACP → H2O + 15-methyl-trans-hexa-dec-2-enoyl-ACP  (cytosol)

237. 15-methyl-trans-hexa-dec-2-enoyl-ACP:NAD+ oxidoreductase (A-specific), EC 1.3.1.0
   NADH + H+ + 15-methyl-trans-hexa-dec-2-enoyl-ACP → NAD + 15-methyl-hexa-decanoyl-ACP  (cytosol)

238. 15-methyl-hexa-decanoyl-ACP:[acyl-carrier-protein] transferase, EC 2.3.1.0
   CoA + 2 H+ + 15-methyl-hexa-decanoyl-ACP → fa11coa + ACP  (cytosol)

239. 12-methyl-tetra-decanoyl-ACP:malonyl-[acyl-carrier-protein] C-acyltransferase (decarboxylating), EC 2.3.1.0
   Malonyl-acyl-carrierprotein- + 12-methyl-tetra-decanoyl-ACP → CO2 + ACP + 14-methyl-3-oxo-hexa-decanoyl-ACP  (cytosol)

240. 14-methyl-3-oxo-hexa-decanoyl-ACP:NADP+ oxidoreductase, EC 1.1.1.0
   NADPH + H+ + 14-methyl-3-oxo-hexa-decanoyl-ACP → NADP + 14-methyl-3-hydroxy-hexa-decanoyl-ACP  (cytosol)

241. 14-methyl-3-hydroxy-hexa-decanoyl-ACP hydro-lyase, EC 4.2.1.0
   14-methyl-3-hydroxy-hexa-decanoyl-ACP → H2O + 14-methyl-trans-hexa-dec-2-enoyl-ACP  (cytosol)

242. 14-methyl-trans-hexa-dec-2-enoyl-ACP:NAD+ oxidoreductase (A-specific), EC 1.3.1.0
   NADH + H+ + 14-methyl-trans-hexa-dec-2-enoyl-ACP → NAD + 14-methyl-hexa-decanoyl-ACP  (cytosol)

243. 14-methyl-hexa-decanoyl-ACP:[acyl-carrier-protein] transferase, EC 2.3.1.0
   CoA + 2 H+ + 14-methyl-hexa-decanoyl-ACP → fa12coa + ACP  (cytosol)

244. 12-methyl-3-oxo-tetra-decanoyl-ACP:NADP+ oxidoreductase, EC 1.1.1.0
   NADPH + H+ + 12-methyl-3-oxo-tetra-decanoyl-ACP → NADP + 12-methyl-3-hydroxy-tetra-decanoyl-ACP  (cytosol)

245. 12-methyl-3-hydroxy-tetra-decanoyl-ACP hydro-lyase, EC 4.2.1.0
   12-methyl-3-hydroxy-tetra-decanoyl-ACP → H2O + 12-methyl-trans-tetra-dec-2-enoyl-ACP  (cytosol)

246. 12-methyl-trans-tetra-dec-2-enoyl-ACP:NAD+ oxidoreductase (A-specific), EC 1.3.1.0
   NADH + H+ + 12-methyl-trans-tetra-dec-2-enoyl-ACP → NAD + 12-methyl-tetra-decanoyl-ACP  (cytosol)